One subsystem of AGORA2 Fusobacterium nucleatum subsp nucleatum ATCC 23726, a genome-scale metabolic model of Fusobacterium nucleatum subsp nucleatum ATCC 23726, version 2.01: 301 reactions (part 2 of 2).

149. Glycylproline diffusion extracellular to periplasm
   Glycylproline [extracellular space] ⇌ Glycylproline [periplasm]

150. Glycyl-L-proline transport via ABC system, periplasmatic
   ATP [cytosol] + Glycylproline [periplasm] + H2O [cytosol] → ADP [cytosol] + Glycylproline [cytosol] + H+ [cytosol] + phosphate [cytosol]

151. Glycyl-L-tyrosine diffusion extracellular to periplasm
   Glycyl-L-tyrosine [extracellular space] ⇌ Glycyl-L-tyrosine [periplasm]

152. Glycyl-L-tyrosine transport via ABC system, periplasmatic
   ATP [cytosol] + Glycyl-L-tyrosine [periplasm] + H2O [cytosol] → ADP [cytosol] + Glycyl-L-tyrosine [cytosol] + H+ [cytosol] + phosphate [cytosol]

153. Glycine diffusion extracellular to periplasm
   Glycine [extracellular space] ⇌ Glycine [periplasm]

154. glycine reversible transport via sodium symport, periplasmatic
   Glycine [periplasm] + Sodium [periplasm] ⇌ Glycine [cytosol] + Sodium [cytosol]

155. Water diffusion extracellular to periplasm
   H2O [extracellular space] ⇌ H2O [periplasm]

156. H2O Transport via Diffusion, periplasmatic
   H2O [periplasm] ⇌ H2O [cytosol]

157. Hydrogen sulfide diffusion extracellular to periplasm
   Hydrogen sulfide [extracellular space] ⇌ Hydrogen sulfide [periplasm]

158. h2s transport (diffusion), periplasmatic
   Hydrogen sulfide [periplasm] ⇌ Hydrogen sulfide [cytosol]

159. Mercury (Hg+2) ABC transporter, periplasmatic
   ATP [cytosol] + H2O [cytosol] + Hg2+ [cytosol] → ADP [cytosol] + H+ [cytosol] + Hg2+ [periplasm] + phosphate [cytosol]

160. Hg2+ diffusion extracellular to periplasm
   Hg2+ [extracellular space] ⇌ Hg2+ [periplasm]

161. L-histidine diffusion extracellular to periplasm
   L-histidine [extracellular space] ⇌ L-histidine [periplasm]

162. L-histidine reversible transport via proton symport, periplasmatic
   H+ [periplasm] + L-histidine [periplasm] ⇌ H+ [cytosol] + L-histidine [cytosol]

163. Hypoxanthine diffusion extracellular to periplasm
   Hypoxanthine [extracellular space] ⇌ Hypoxanthine [periplasm]

164. Hypoxanthine Transport, periplasmatic
   Hypoxanthine [periplasm] ⇌ Hypoxanthine [cytosol]

165. proton diffusion extracellular to periplasm
   H+ [extracellular space] ⇌ H+ [periplasm]

166. L-isoleucine diffusion extracellular to periplasm
   L-isoleucine [extracellular space] ⇌ L-isoleucine [periplasm]

167. L-isoleucine transport via ABC system, periplasmatic
   ATP [cytosol] + H2O [cytosol] + L-isoleucine [periplasm] → ADP [cytosol] + H+ [cytosol] + L-isoleucine [cytosol] + phosphate [cytosol]

168. L-isoleucine reversible transport via proton symport, periplasmatic
   H+ [periplasm] + L-isoleucine [periplasm] ⇌ H+ [cytosol] + L-isoleucine [cytosol]

169. Transport of L-Isoleucine  via Sodium Symport, periplasmatic
   L-isoleucine [periplasm] + Sodium [periplasm] → L-isoleucine [cytosol] + Sodium [cytosol]

170. Indole diffusion extracellular to periplasm
   Indole [extracellular space] ⇌ Indole [periplasm]

171. Indole transport via proton symport, reversible, periplasmatic
   H+ [periplasm] + Indole [periplasm] ⇌ H+ [cytosol] + Indole [cytosol]

172. potassium diffusion extracellular to periplasm
   potassium [extracellular space] ⇌ potassium [periplasm]

173. potassium transport via uniport reversible (facilitated diffusion), periplasmatic
   potassium [periplasm] ⇌ potassium [cytosol]

174. potassium proton antiporter irreversible, periplasmatic
   H+ [periplasm] + potassium [cytosol] → H+ [cytosol] + potassium [periplasm]

175. ZN2t4, periplasmatic
   H+ [periplasm] + potassium [periplasm] + Zinc [cytosol] ⇌ H+ [cytosol] + potassium [cytosol] + Zinc [periplasm]

176. Zinc diffusion extracellular to periplasm
   Zinc [extracellular space] ⇌ Zinc [periplasm]

177. D-lactate diffusion extracellular to periplasm
   D-lactate [extracellular space] ⇌ D-lactate [periplasm]

178. D-Lactate Transport via Proton Symport, periplasmatic
   H+ [periplasm] + D-lactate [periplasm] ⇌ H+ [cytosol] + D-lactate [cytosol]

179. L-lactate diffusion extracellular to periplasm
   L-lactate [extracellular space] ⇌ L-lactate [periplasm]

180. L-Lactate Reversible Transport via Proton Symport, periplasmatic
   H+ [periplasm] + L-lactate [periplasm] ⇌ H+ [cytosol] + L-lactate [cytosol]

181. L-leucine diffusion extracellular to periplasm
   L-leucine [extracellular space] ⇌ L-leucine [periplasm]

182. L-leucine transport via ABC system, periplasmatic
   ATP [cytosol] + H2O [cytosol] + L-leucine [periplasm] → ADP [cytosol] + H+ [cytosol] + L-leucine [cytosol] + phosphate [cytosol]

183. L-leucine reversible transport via proton symport, periplasmatic
   H+ [periplasm] + L-leucine [periplasm] ⇌ H+ [cytosol] + L-leucine [cytosol]

184. Transport of L-Leucine via Sodium Symport, periplasmatic
   L-leucine [periplasm] + Sodium [periplasm] → L-leucine [cytosol] + Sodium [cytosol]

185. L-lysine diffusion extracellular to periplasm
   L-lysine [extracellular space] ⇌ L-lysine [periplasm]

186. L-lysine reversible transport via proton symport, periplasmatic
   H+ [periplasm] + L-lysine [periplasm] ⇌ H+ [cytosol] + L-lysine [cytosol]

187. L-lysine transport out via proton antiport (cytoplasm to extracellular), periplasmatic
   H+ [periplasm] + L-lysine [cytosol] → H+ [cytosol] + L-lysine [periplasm]

188. Glycodeoxycholic Acid diffusion extracellular to periplasm
   Glycodeoxycholic Acid [extracellular space] ⇌ Glycodeoxycholic Acid [periplasm]

189. Maltose diffusion extracellular to periplasm
   Maltose [extracellular space] ⇌ Maltose [periplasm]

190. maltose transport via PEP:Pyr PTS, periplasmatic
   Maltose [periplasm] + Phosphoenolpyruvate [cytosol] → Maltose 6-phosphate [cytosol] + Pyruvate [cytosol]

191. D-Mannose diffusion extracellular to periplasm
   D-Mannose [extracellular space] ⇌ D-Mannose [periplasm]

192. D-mannose transport via PEP:Pyr PTS, periplasmatic
   D-Mannose [periplasm] + Phosphoenolpyruvate [cytosol] → D-Mannose 6-phosphate [cytosol] + Pyruvate [cytosol]

193. methanol diffusion extracellular to periplasm
   methanol [extracellular space] ⇌ methanol [periplasm]

194. Methanol Diffusion, periplasmatic
   methanol [periplasm] ⇌ methanol [cytosol]

195. L-methionyl-L-alanine diffusion extracellular to periplasm
   L-methionyl-L-alanine [extracellular space] ⇌ L-methionyl-L-alanine [periplasm]

196. L-methionyl-L-alanine transport via ABC system, periplasmatic
   ATP [cytosol] + H2O [cytosol] + L-methionyl-L-alanine [periplasm] → ADP [cytosol] + H+ [cytosol] + L-methionyl-L-alanine [cytosol] + phosphate [cytosol]

197. L-methionine-R-sulfoxide diffusion extracellular to periplasm
   L-methionine-R-sulfoxide [extracellular space] ⇌ L-methionine-R-sulfoxide [periplasm]

198. L-methionine R-oxide transport via ABC system, periplasmatic
   ATP [cytosol] + H2O [cytosol] + L-methionine-R-sulfoxide [periplasm] → ADP [cytosol] + H+ [cytosol] + L-methionine-R-sulfoxide [cytosol] + phosphate [cytosol]

199. L-Methionine Sulfoxide diffusion extracellular to periplasm
   L-Methionine Sulfoxide [extracellular space] ⇌ L-Methionine Sulfoxide [periplasm]

200. L-methionine S-oxide transport via ABC system, periplasmatic
   ATP [cytosol] + H2O [cytosol] + L-Methionine Sulfoxide [periplasm] → ADP [cytosol] + H+ [cytosol] + L-Methionine Sulfoxide [cytosol] + phosphate [cytosol]

201. D-Methionine diffusion extracellular to periplasm
   D-Methionine [extracellular space] ⇌ D-Methionine [periplasm]

202. D-methionine transport via ABC system, periplasmatic
   ATP [cytosol] + H2O [cytosol] + D-Methionine [periplasm] → ADP [cytosol] + H+ [cytosol] + D-Methionine [cytosol] + phosphate [cytosol]

203. L-methionine diffusion extracellular to periplasm
   L-methionine [extracellular space] ⇌ L-methionine [periplasm]

204. L-methionine transport via ABC system, periplasmatic
   ATP [cytosol] + H2O [cytosol] + L-methionine [periplasm] → ADP [cytosol] + H+ [cytosol] + L-methionine [cytosol] + phosphate [cytosol]

205. L-methionine reversible transport via proton symport, periplasmatic
   H+ [periplasm] + L-methionine [periplasm] ⇌ H+ [cytosol] + L-methionine [cytosol]

206. magnesium diffusion extracellular to periplasm
   magnesium [extracellular space] ⇌ magnesium [periplasm]

207. magnesium transport via ABC system, periplasmatic
   ATP [cytosol] + H2O [cytosol] + magnesium [periplasm] → ADP [cytosol] + H+ [cytosol] + magnesium [cytosol] + phosphate [cytosol]

208. magnesium transport in/out via permease (no H+), periplasmatic
   magnesium [cytosol] ⇌ magnesium [periplasm]

209. Menaquinone Secretion/ Uptake (Menaquinone 8), periplasmatic
   Menaquinone 8 [cytosol] ⇌ Menaquinone 8 [periplasm]

210. Menaquinone 8 diffusion extracellular to periplasm
   Menaquinone 8 [extracellular space] ⇌ Menaquinone 8 [periplasm]

211. Mn2+ diffusion extracellular to periplasm
   Mn2+ [extracellular space] ⇌ Mn2+ [periplasm]

212. manganese transport via ABC system, periplasmatic
   ATP [cytosol] + H2O [cytosol] + Mn2+ [periplasm] → ADP [cytosol] + H+ [cytosol] + Mn2+ [cytosol] + phosphate [cytosol]

213. D-Mannitol diffusion extracellular to periplasm
   D-Mannitol [extracellular space] ⇌ D-Mannitol [periplasm]

214. mannitol transport via PEP:Pyr PTS, periplasmatic
   D-Mannitol [periplasm] + Phosphoenolpyruvate [cytosol] → D-Mannitol 1-phosphate [cytosol] + Pyruvate [cytosol]

215. Menaquinone 7 diffusion extracellular to periplasm
   Menaquinone 7 [extracellular space] ⇌ Menaquinone 7 [periplasm]

216. Menaquinone secretion (menaquinone 7), periplasmatic
   Menaquinone 7 [periplasm] → Menaquinone 7 [cytosol]

217. Sodium diffusion extracellular to periplasm
   Sodium [extracellular space] ⇌ Sodium [periplasm]

218. Nicotinate diffusion extracellular to periplasm
   Nicotinate [extracellular space] ⇌ Nicotinate [periplasm]

219. Uptake of Nicotinic Acid , periplasmatic
   Nicotinate [periplasm] → Nicotinate [cytosol]

220. Sodium Proton Antiporter (H:Na Is 1:1), periplasmatic
   H+ [periplasm] + Sodium [cytosol] ⇌ H+ [cytosol] + Sodium [periplasm]

221. Nicotinamide transport by proton symport reversible, periplasmatic
   H+ [cytosol] + Nicotinamide [cytosol] ⇌ H+ [periplasm] + Nicotinamide [periplasm]

222. Nicotinamide diffusion extracellular to periplasm
   Nicotinamide [extracellular space] ⇌ Nicotinamide [periplasm]

223. Nitrosochloramphenicol diffusion extracellular to periplasm
   Nitrosochloramphenicol [extracellular space] ⇌ Nitrosochloramphenicol [periplasm]

224. Nitrosochloramphenicol transport, reversible, hypothetical reaction, periplasmatic
   Nitrosochloramphenicol [periplasm] ⇌ Nitrosochloramphenicol [cytosol]

225. Transport of Ammonium ion, periplasmatic
   Ammonium [periplasm] ⇌ Ammonium [cytosol]

226. Ammonium diffusion extracellular to periplasm
   Ammonium [extracellular space] ⇌ Ammonium [periplasm]

227. Nitrite diffusion extracellular to periplasm
   Nitrite [extracellular space] ⇌ Nitrite [periplasm]

228. Nitrazepam, Benzalin, Neozepam diffusion extracellular to periplasm
   Nitrazepam, Benzalin, Neozepam [extracellular space] ⇌ Nitrazepam, Benzalin, Neozepam [periplasm]

229. Nitrazepam transport, reversible, hypothetical reaction, periplasmatic
   Nitrazepam, Benzalin, Neozepam [periplasm] ⇌ Nitrazepam, Benzalin, Neozepam [cytosol]

230. O2 transport in via diffusion, periplasmatic
   O2 [periplasm] → O2 [cytosol]

231. O2 diffusion extracellular to periplasm
   O2 [extracellular space] ⇌ O2 [periplasm]

232. octadecanoate (n-C18:0) diffusion extracellular to periplasm
   octadecanoate (n-C18:0) [extracellular space] ⇌ octadecanoate (n-C18:0) [periplasm]

233. Octadecanoate transport via proton symport, periplasmatic
   H+ [periplasm] + octadecanoate (n-C18:0) [periplasm] → H+ [cytosol] + octadecanoate (n-C18:0) [cytosol]

234. Oxalate secretion by diffusion, periplasmatic
   oxalate(2-) [cytosol] → oxalate(2-) [periplasm]

235. oxalate(2-) diffusion extracellular to periplasm
   oxalate(2-) [extracellular space] ⇌ oxalate(2-) [periplasm]

236. Lead diffusion extracellular to periplasm
   Lead [extracellular space] ⇌ Lead [periplasm]

237. Lead (Pb+2) ABC transporter, periplasmatic
   ATP [cytosol] + H2O [cytosol] + Lead [cytosol] → ADP [cytosol] + H+ [cytosol] + Lead [periplasm] + phosphate [cytosol]

238. p-Cresol diffusion extracellular to periplasm
   p-Cresol [extracellular space] ⇌ p-Cresol [periplasm]

239. p-cresol transport via proton symport, periplasmatic
   H+ [periplasm] + p-Cresol [periplasm] ⇌ H+ [cytosol] + p-Cresol [cytosol]

240. Protoheme diffusion extracellular to periplasm
   Protoheme [extracellular space] ⇌ Protoheme [periplasm]

241. Heme transport via ABC system, periplasmatic
   ATP [cytosol] + H2O [cytosol] + Protoheme [periplasm] → ADP [cytosol] + H+ [cytosol] + Protoheme [cytosol] + phosphate [cytosol]

242. L-phenylalanine diffusion extracellular to periplasm
   L-phenylalanine [extracellular space] ⇌ L-phenylalanine [periplasm]

243. L-phenylalanine reversible transport via proton symport, periplasmatic
   H+ [periplasm] + L-phenylalanine [periplasm] ⇌ H+ [cytosol] + L-phenylalanine [cytosol]

244. Pimelate diffusion extracellular to periplasm
   Pimelate [extracellular space] ⇌ Pimelate [periplasm]

245. pimelate transport via diffusion, reversible, periplasmatic
   Pimelate [periplasm] ⇌ Pimelate [cytosol]

246. Phosphate Transport In/Out via Three Na+ Symporter, periplasmatic
   3 Sodium [periplasm] + phosphate [periplasm] ⇌ 3 Sodium [cytosol] + phosphate [cytosol]

247. hydrogenphosphate diffusion extracellular to periplasm
   phosphate [extracellular space] ⇌ phosphate [periplasm]

248. (R)-Pantothenate diffusion extracellular to periplasm
   (R)-Pantothenate [extracellular space] ⇌ (R)-Pantothenate [periplasm]

249. Pantothenate sodium symporter, periplasmatic
   Sodium [periplasm] + (R)-Pantothenate [periplasm] → Sodium [cytosol] + (R)-Pantothenate [cytosol]

250. Propionate transport via proton symport reversible, periplasmatic
   H+ [cytosol] + Propionate [cytosol] ⇌ H+ [periplasm] + Propionate [periplasm]

251. propionate diffusion extracellular to periplasm
   Propionate [extracellular space] ⇌ Propionate [periplasm]

252. L-proline diffusion extracellular to periplasm
   L-proline [extracellular space] ⇌ L-proline [periplasm]

253. proline transporter, periplasmatic
   Sodium [periplasm] + L-proline [periplasm] ⇌ Sodium [cytosol] + L-proline [cytosol]

254. Putrescine diffusion extracellular to periplasm
   Putrescine [extracellular space] ⇌ Putrescine [periplasm]

255. Putrescine-ABC transport, periplasmatic, EC 3.6.3.31
   ATP [cytosol] + H2O [cytosol] + Putrescine [periplasm] → ADP [cytosol] + H+ [cytosol] + phosphate [cytosol] + Putrescine [cytosol]

256. Pyridoxal diffusion extracellular to periplasm
   Pyridoxal [extracellular space] ⇌ Pyridoxal [periplasm]

257. Pyridoxal transport via ECF transporter, periplasmatic
   ATP [cytosol] + H2O [cytosol] + Pyridoxal [periplasm] → ADP [cytosol] + H+ [cytosol] + phosphate [cytosol] + Pyridoxal [cytosol]

258. pyruvate diffusion extracellular to periplasm
   Pyruvate [extracellular space] ⇌ Pyruvate [periplasm]

259. Riboflavin diffusion extracellular to periplasm
   Riboflavin [extracellular space] ⇌ Riboflavin [periplasm]

260. Riboflavin transport in via sodium symport reversible, periplasmatic
   Sodium [periplasm] + Riboflavin [periplasm] ⇌ Sodium [cytosol] + Riboflavin [cytosol]

261. D-ribose diffusion extracellular to periplasm
   D-ribose [extracellular space] ⇌ D-ribose [periplasm]

262. D-ribose transport via ABC system, periplasmatic, EC 3.6.3.17
   ATP [cytosol] + H2O [cytosol] + D-ribose [periplasm] → ADP [cytosol] + H+ [cytosol] + phosphate [cytosol] + D-ribose [cytosol]

263. D-ribose transport out via ABC system, periplasmatic
   ATP [cytosol] + H2O [cytosol] + D-ribose [cytosol] → ADP [cytosol] + H+ [cytosol] + phosphate [cytosol] + D-ribose [periplasm]

264. Salicin diffusion extracellular to periplasm
   Salicin [extracellular space] ⇌ Salicin [periplasm]

265. salicin transport via PEP:Pyr PTS, periplasmatic
   Phosphoenolpyruvate [cytosol] + Salicin [periplasm] → Pyruvate [cytosol] + Salicin 6-phosphate [cytosol]

266. D-glucitol diffusion extracellular to periplasm
   D-glucitol [extracellular space] ⇌ D-glucitol [periplasm]

267. D sorbitol transport via PEPPyr PTS, periplasmatic
   Phosphoenolpyruvate [cytosol] + D-glucitol [periplasm] → Pyruvate [cytosol] + D-Sorbitol 6-phosphate [cytosol]

268. L-serine diffusion extracellular to periplasm
   L-serine [extracellular space] ⇌ L-serine [periplasm]

269. L-serine reversible transport via proton symport, periplasmatic
   H+ [periplasm] + L-serine [periplasm] ⇌ H+ [cytosol] + L-serine [cytosol]

270. sulfate diffusion extracellular to periplasm
   sulfate [extracellular space] ⇌ sulfate [periplasm]

271. sulfate transport in via proton symport, periplasmatic
   H+ [periplasm] + sulfate [periplasm] ⇌ H+ [cytosol] + sulfate [cytosol]

272. Spermidine diffusion extracellular to periplasm
   Spermidine [extracellular space] ⇌ Spermidine [periplasm]

273. spermidine transport via ABC system, periplasmatic, EC 3.6.3.31
   ATP [cytosol] + H2O [cytosol] + Spermidine [periplasm] → ADP [cytosol] + H+ [cytosol] + phosphate [cytosol] + Spermidine [cytosol]

274. Succinate diffusion extracellular to periplasm
   Succinate [extracellular space] ⇌ Succinate [periplasm]

275. succinate transport via proton symport, periplasmatic
   H+ [periplasm] + Succinate [periplasm] ⇌ H+ [cytosol] + Succinate [cytosol]

276. Sucrose diffusion extracellular to periplasm
   Sucrose [extracellular space] ⇌ Sucrose [periplasm]

277. sucrose transport via PEP:Pyr PTS, periplasmatic
   Phosphoenolpyruvate [cytosol] + Sucrose [periplasm] → Pyruvate [cytosol] + Sucrose 6-phosphate [cytosol]

278. Taurine diffusion extracellular to periplasm
   Taurine [extracellular space] ⇌ Taurine [periplasm]

279. Taurocholate diffusion extracellular to periplasm
   taurocholate [extracellular space] ⇌ taurocholate [periplasm]

280. taurochenodeoxycholate diffusion extracellular to periplasm
   taurochenodeoxycholate [extracellular space] ⇌ taurochenodeoxycholate [periplasm]

281. Taurodeoxycholic acid diffusion extracellular to periplasm
   Taurodeoxycholic acid [extracellular space] ⇌ Taurodeoxycholic acid [periplasm]

282. Thiamin diffusion extracellular to periplasm
   Thiamin [extracellular space] ⇌ Thiamin [periplasm]

283. thiamine transport via ABC system, periplasmatic
   ATP [cytosol] + H2O [cytosol] + Thiamin [periplasm] → ADP [cytosol] + H+ [cytosol] + phosphate [cytosol] + Thiamin [cytosol]

284. L-threonine diffusion extracellular to periplasm
   L-threonine [extracellular space] ⇌ L-threonine [periplasm]

285. L-threonine reversible transport via proton symport, periplasmatic
   H+ [periplasm] + L-threonine [periplasm] ⇌ H+ [cytosol] + L-threonine [cytosol]

286. Thymidine diffusion extracellular to periplasm
   Thymidine [extracellular space] ⇌ Thymidine [periplasm]

287. Thymidine Transport in via Proton Symport Reversible, periplasmatic
   H+ [periplasm] + Thymidine [periplasm] ⇌ H+ [cytosol] + Thymidine [cytosol]

288. Trehalose diffusion extracellular to periplasm
   Trehalose [extracellular space] ⇌ Trehalose [periplasm]

289. trehalose transport via PEP:Pyr PTS, periplasmatic, EC 2.7.1.69
   Phosphoenolpyruvate [cytosol] + Trehalose [periplasm] → Pyruvate [cytosol] + alpha,alpha-Trehalose 6-phosphate [cytosol]

290. L-tryptophan diffusion extracellular to periplasm
   L-tryptophan [extracellular space] ⇌ L-tryptophan [periplasm]

291. L-tryptophan reversible transport via proton symport, periplasmatic
   H+ [periplasm] + L-tryptophan [periplasm] ⇌ H+ [cytosol] + L-tryptophan [cytosol]

292. L-tyrosine diffusion extracellular to periplasm
   L-tyrosine [extracellular space] ⇌ L-tyrosine [periplasm]

293. L-tyrosine reversible transport via proton symport, periplasmatic
   H+ [periplasm] + L-tyrosine [periplasm] ⇌ H+ [cytosol] + L-tyrosine [cytosol]

294. uracil diffusion extracellular to periplasm
   uracil [extracellular space] ⇌ uracil [periplasm]

295. uracil transport in via proton symport reversible, periplasmatic
   H+ [periplasm] + uracil [periplasm] ⇌ H+ [cytosol] + uracil [cytosol]

296. Urea diffusion extracellular to periplasm
   Urea [extracellular space] ⇌ Urea [periplasm]

297. L-valine diffusion extracellular to periplasm
   L-valine [extracellular space] ⇌ L-valine [periplasm]

298. L-valine transport via ABC system, periplasmatic
   ATP [cytosol] + H2O [cytosol] + L-valine [periplasm] → ADP [cytosol] + H+ [cytosol] + phosphate [cytosol] + L-valine [cytosol]

299. L-valine reversible transport via proton symport, periplasmatic
   H+ [periplasm] + L-valine [periplasm] ⇌ H+ [cytosol] + L-valine [cytosol]

300. L-Valine Transport in via Sodium Symport, periplasmatic
   Sodium [periplasm] + L-valine [periplasm] → Sodium [cytosol] + L-valine [cytosol]

301. Diffusion, periplasmatic
   Pyridoxal 5-phosphate [periplasm] ⇌ Pyridoxal 5-phosphate [cytosol]

Subsystem: Transport, periplasmatic